Cofactor and Prosthetic Group Biosynthesis in an organism or community that the file does not name (part 1 of 2)
Subsystem of iEC1364_W_p_coumarate (ivanmm25/FLYCOP_tools), a genome-scale metabolic model of an organism or community that the file does not name. It holds 227 reactions and 179 genes.
The model file names no subsystems; reactions are grouped by the subsystem or pathway that their identifiers have in BiGG, VMH, KEGG or MetaCyc, so a group may be only a fragment of its pathway.

1. Acyl-carrier protein synthase (ACPS1), EC 2.7.8.7
   CoA + Apoprotein => H+ + Acyl carrier protein + Adenosine 3',5'-bisphosphate  (cytosol)
   Genes: ECW_m3736 or ECW_m2791

2. 4-amino-4-deoxychorismate synthase (ADCS), EC 2.6.1.85
   L-Glutamine + Chorismate => L-Glutamate + 4-amino-4-deoxychorismate  (cytosol)
   Genes: ECW_m3616 and ECW_m1982

3. 4-aminobenzoate synthase (ADCL), EC 4.1.3.38
   4-amino-4-deoxychorismate => H+ + Pyruvate + 4-Aminobenzoate  (cytosol)
   Genes: ECW_m1204

4. Dihydropteroate synthase (DHPS2), EC 2.5.1.15
   4-Aminobenzoate + 6-hydroxymethyl-dihydropterin pyrophosphate => Diphosphate + Dihydropteroate  (cytosol)
   Genes: ECW_m3449

5. Dihydrofolate synthase (DHFS), EC 6.3.2.12, 6.3.2.17
   L-Glutamate + ATP + Dihydropteroate => ADP + Phosphate + H+ + 7,8-Dihydrofolate  (cytosol)
   Genes: ECW_m2504

6. Dihydrofolate reductase (DHFR), EC 1.5.1.3
   H+ + NADPH + 7,8-Dihydrofolate <=> NADP+ + 5,6,7,8-Tetrahydrofolate  (cytosol)
   Genes: ECW_m1771 or ECW_m0048

7. 1-deoxy-D-xylulose 5-phosphate synthase (DXPS), EC 2.2.1.7
   H+ + Pyruvate + Glyceraldehyde 3-phosphate => CO2 + 1-deoxy-D-xylulose 5-phosphate  (cytosol)
   Genes: ECW_m0489

8. 1-deoxy-D-xylulose reductoisomerase (DXPRIi), EC 1.1.1.267
   H+ + NADPH + 1-deoxy-D-xylulose 5-phosphate => NADP+ + 2-C-methyl-D-erythritol 4-phosphate  (cytosol)
   Genes: ECW_m0169

9. 2-C-methyl-D-erythritol 4-phosphate cytidylyltransferase (MEPCT), EC 2.7.7.60
   CTP + H+ + 2-C-methyl-D-erythritol 4-phosphate => Diphosphate + 4-(cytidine 5'-diphospho)-2-C-methyl-D-erythritol  (cytosol)
   Genes: ECW_m2953

10. 4-(cytidine 5'-diphospho)-2-C-methyl-D-erythritol kinase (CDPMEK), EC 2.7.1.148
   ATP + 4-(cytidine 5'-diphospho)-2-C-methyl-D-erythritol => ADP + H+ + 2-phospho-4-(cytidine 5'-diphospho)-2-C-methyl-D-erythritol  (cytosol)
   Genes: ECW_m1294

11. 2-C-methyl-D-erythritol 2,4-cyclodiphosphate synthase (MECDPS), EC 4.6.1.12
   2-phospho-4-(cytidine 5'-diphospho)-2-C-methyl-D-erythritol => CMP + 2-C-methyl-D-erythritol 2,4-cyclodiphosphate  (cytosol)
   Genes: ECW_m2952

12. 2C-methyl-D-erythritol 2,4 cyclodiphosphate dehydratase (MECDPDH5)
   H+ + 2 Flavodoxin reduced + 2-C-methyl-D-erythritol 2,4-cyclodiphosphate => H2O + 1-hydroxy-2-methyl-2-(E)-butenyl 4-diphosphate + 2 Flavodoxin semi oxidized  (cytosol)
   Genes: (ECW_m3148 and ECW_m2740) or (ECW_m0737 and ECW_m2740)

13. 1-hydroxy-2-methyl-2-(E)-butenyl 4-diphosphate reductase (dmpp) (DMPPS), EC 1.17.1.2
   NADH + H+ + 1-hydroxy-2-methyl-2-(E)-butenyl 4-diphosphate => H2O + NAD+ + Dimethylallyl diphosphate  (cytosol)
   Genes: ECW_m0028

14. Dimethylallyltranstransferase (DMATT), EC 2.5.1.1
   Dimethylallyl diphosphate + Isopentenyl diphosphate => Diphosphate + Geranyl diphosphate  (cytosol)
   Genes: ECW_m0490

15. Geranyltranstransferase (GRTT), EC 2.5.1.10
   Geranyl diphosphate + Isopentenyl diphosphate => Diphosphate + Farnesyl diphosphate  (cytosol)
   Genes: ECW_m0490

16. Heme O synthase (HEMEOS), EC 2.5.1.-
   H2O + Protoheme + Farnesyl diphosphate => Heme O + Diphosphate  (cytosol)
   Genes: ECW_m0500

17. Octaprenyl pyrophosphate synthase (OCTDPS), EC 2.5.1.90
   5 Isopentenyl diphosphate + Farnesyl diphosphate => 5 Diphosphate + All-trans-Octaprenyl diphosphate  (cytosol)
   Genes: ECW_m3459

18. 1,4-dihydroxy-2-naphthoate octaprenyltransferase (DHNAOT4), EC 2.5.1.74
   H+ + 1,4-Dihydroxy-2-naphthoate + All-trans-Octaprenyl diphosphate => 2-Demethylmenaquinol 8 + Diphosphate + CO2  (cytosol)
   Genes: ECW_m4282

19. S-adenosylmethione:2-demthylmenaquinole methyltransferase (menaquinone 8) (AMMQLT8), EC 2.1.1.163
   2-Demethylmenaquinol 8 + S-Adenosyl-L-methionine => H+ + Menaquinol 8 + S-Adenosyl-L-homocysteine  (cytosol)
   Genes: ECW_m4135

20. Hydroxybenzoate octaprenyltransferase (HBZOPT), EC 2.5.1.39
   4-Hydroxybenzoate + All-trans-Octaprenyl diphosphate => Diphosphate + 3-Octaprenyl-4-hydroxybenzoate  (cytosol)
   Genes: ECW_m4406

21. Octaprenyl-hydroxybenzoate decarboxylase (OPHBDC), EC 4.1.1.98
   H+ + 3-Octaprenyl-4-hydroxybenzoate => CO2 + 2-Octaprenylphenol  (cytosol)
   Genes: ECW_m4143 and ECW_m2500

22. 2-Octaprenylphenol hydroxylase (OPHHX)
   0.5 O2 + 2-Octaprenylphenol => 2-Octaprenyl-6-hydroxyphenol  (cytosol)
   Genes: ECW_m4137

23. 2-octaprenyl-6-hydroxyphenol methylase (OHPHM), EC 2.1.1.222
   2-Octaprenyl-6-hydroxyphenol + S-Adenosyl-L-methionine => H+ + S-Adenosyl-L-homocysteine + 2-Octaprenyl-6-methoxyphenol  (cytosol)
   Genes: ECW_m2427

24. 2-octaprenyl-6-methoxyphenol hydroxylase (OMPHHX)
   0.5 O2 + 2-Octaprenyl-6-methoxyphenol => 2-Octaprenyl-6-methoxy-1,4-benzoquinol  (cytosol)
   Genes: ECW_m3160

25. 2-Octaprenyl-6-methoxy-benzoquinol methylase (OMBZLM), EC 2.1.1.201
   S-Adenosyl-L-methionine + 2-Octaprenyl-6-methoxy-1,4-benzoquinol => H+ + S-Adenosyl-L-homocysteine + 2-Octaprenyl-3-methyl-6-methoxy- 1,4-benzoquinol  (cytosol)
   Genes: ECW_m4135

26. 2-Octaprenyl-3-methyl-6-methoxy-1,4-benzoquinol hydroxylase (OMMBLHX)
   0.5 O2 + 2-Octaprenyl-3-methyl-6-methoxy- 1,4-benzoquinol => 2-Octaprenyl-3-methyl-5-hydroxy-6-methoxy-1,4-benzoquinol  (cytosol)
   Genes: ECW_m0717

27. 3-Dimethylubiquinonol 3-methyltransferase (DMQMT), EC 2.1.1.64
   S-Adenosyl-L-methionine + 2-Octaprenyl-3-methyl-5-hydroxy-6-methoxy-1,4-benzoquinol => Ubiquinol-8 + H+ + S-Adenosyl-L-homocysteine  (cytosol)
   Genes: ECW_m2427

28. 2-Octaprenyl-3-methyl-6-methoxy-1,4-benzoquinol hydroxylase (anaerobic) (OMMBLHX3)
   3 H2O + NAD+ + 2 ATP + 2-Octaprenyl-3-methyl-6-methoxy- 1,4-benzoquinol => 2 ADP + 2 Phosphate + NADH + 3 H+ + 2-Octaprenyl-3-methyl-5-hydroxy-6-methoxy-1,4-benzoquinol  (cytosol)

29. 2-octaprenyl-6-methoxyphenol hydroxylase (anaerobic) (OMPHHX3)
   3 H2O + NAD+ + 2 ATP + 2-Octaprenyl-6-methoxyphenol => 2 ADP + 2 Phosphate + NADH + 3 H+ + 2-Octaprenyl-6-methoxy-1,4-benzoquinol  (cytosol)

30. 2-Octaprenylphenol hydroxylase (anaerobic) (OPHHX3)
   3 H2O + NAD+ + 2 ATP + 2-Octaprenylphenol => 2 ADP + 2 Phosphate + NADH + 2-Octaprenyl-6-hydroxyphenol + 3 H+  (cytosol)

31. Undecaprenyl diphosphate synthase (UDCPDPS), EC 2.5.1, 2.5.1.31, 2.5.1.
   8 Isopentenyl diphosphate + Farnesyl diphosphate => Undecaprenyl diphosphate + 8 Diphosphate  (cytosol)
   Genes: ECW_m0170

32. Isopentenyl-diphosphate D-isomerase (IPDDI), EC 5.3.3.2
   Isopentenyl diphosphate <=> Dimethylallyl diphosphate  (cytosol)
   Genes: ECW_m3142

33. 1-hydroxy-2-methyl-2-(E)-butenyl 4-diphosphate reductase (ipdp) (IPDPS), EC 1.17.1.2
   NADH + H+ + 1-hydroxy-2-methyl-2-(E)-butenyl 4-diphosphate => H2O + NAD+ + Isopentenyl diphosphate  (cytosol)
   Genes: ECW_m0028

34. 2C-methyl-D-erythritol 2,4 cyclodiphosphate dehydratase (MECDPDH2)
   NADH + 2-C-methyl-D-erythritol 2,4-cyclodiphosphate => H2O + NAD+ + 1-hydroxy-2-methyl-2-(E)-butenyl 4-diphosphate  (cytosol)
   Genes: ECW_m2740

35. Pyridoxine 5'-phosphate synthase (PDX5PS)
   NAD+ + O-Phospho-4-hydroxy-L-threonine + 1-deoxy-D-xylulose 5-phosphate => 2 H2O + Phosphate + NADH + H+ + CO2 + Pyridoxine 5'-phosphate  (cytosol)
   Genes: ECW_m0052 and ECW_m2792

36. Pyridoxine 5'-phosphate oxidase (anaerboic (PDX5PO2)
   NAD+ + Pyridoxine 5'-phosphate => NADH + Pyridoxal 5'-phosphate + H+  (cytosol)

37. D-alanine transaminase (ALATA_D2)
   Pyridoxal 5'-phosphate + D-Alanine => Pyruvate + Pyridoxamine 5'-phosphate  (cytosol)
   Genes: ECW_m2777 or ECW_m0979

38. Hypothetical enyme (HYPOE), EC 3.1.3.74
   H2O + Pyridoxamine 5'-phosphate => Phosphate + Pyridoxamine  (cytosol)

39. Pyridoxamine kinase (PYDAMK), EC 2.7.1.35
   ATP + Pyridoxamine => ADP + H+ + Pyridoxamine 5'-phosphate  (cytosol)
   Genes: ECW_m2647

40. Pyridoxamine 5'-phosphate oxidase (PYAM5PO), EC 1.4.3.5
   H2O + O2 + Pyridoxamine 5'-phosphate => Ammonium + Pyridoxal 5'-phosphate + Hydrogen peroxide  (cytosol)
   Genes: ECW_m1806

41. Alanine transaminase (ALATA_L2)
   Pyridoxal 5'-phosphate + L-Alanine => Pyruvate + Pyridoxamine 5'-phosphate  (cytosol)
   Genes: ECW_m0979 or ECW_m2777

42. Pyridoxal 5-phosphate phosphatase (PYDXPP), EC 3.1.3.74
   H2O + Pyridoxal 5'-phosphate => Phosphate + Pyridoxal  (cytosol)
   Genes: ECW_m0518 or ECW_m4128 or ECW_m0821

43. Pyridoxal kinase (PYDXK), EC 2.7.1.35
   ATP + Pyridoxal => ADP + Pyridoxal 5'-phosphate + H+  (cytosol)
   Genes: ECW_m1804 or ECW_m2647

44. Pyridoxine 5'-phosphate oxidase (PDX5POi), EC 1.4.3.5
   O2 + Pyridoxine 5'-phosphate => Pyridoxal 5'-phosphate + Hydrogen peroxide  (cytosol)
   Genes: ECW_m1806

45. Pyridoxine 5-phosphate phosphatase (PDXPP), EC 3.1.3.74
   H2O + Pyridoxine 5'-phosphate => Phosphate + Pyridoxine  (cytosol)
   Genes: ECW_m0821

46. Pyridoxine kinase (PYDXNK), EC 2.7.1.35
   ATP + Pyridoxine => ADP + H+ + Pyridoxine 5'-phosphate  (cytosol)
   Genes: ECW_m2647

47. Thiazole phosphate synthesis (THZPSN3)
   H+ + NADPH + ATP + 1-deoxy-D-xylulose 5-phosphate + IscS with bound sulfur + Dehydroglycine => 2 H2O + NADP+ + Diphosphate + AMP + CO2 + IscS sulfur acceptor protein + 4-Methyl-5-(2-phosphoethyl)-thiazole  (cytosol)
   Genes: ECW_m2756 and ECW_m4350 and ECW_m4347 and ECW_m0492 and ECW_m4349

48. Thiamine-phosphate diphosphorylase (TMPPP), EC 2.5.1.3
   H+ + 2-Methyl-4-amino-5-hydroxymethylpyrimidine diphosphate + 4-Methyl-5-(2-phosphoethyl)-thiazole => Diphosphate + Thiamin monophosphate  (cytosol)
   Genes: ECW_m4351

49. Thiamine-phosphate kinase (TMPK), EC 2.7.4.16
   ATP + Thiamin monophosphate => ADP + Thiamine diphosphate  (cytosol)
   Genes: ECW_m0486

50. Thiamin pyrophosphatase (TDP), EC 3.6.1, 3.6.1.-, 3.6.1.15
   H2O + Thiamine diphosphate => Phosphate + H+ + Thiamin monophosphate  (cytosol)
   Genes: ECW_m1242

51. 2-oxoglutarate decarboxylase (OXGDC2), EC 4.1.1.71
   Thiamine diphosphate + H+ + 2-Oxoglutarate => CO2 + Succinate semialdehyde-thiamin diphosphate anion  (cytosol)
   Genes: ECW_m2456

52. 2-succinyl-6-hydroxy-2,4-cyclohexadiene 1-carboxylate synthase (SHCHCS2)
   Isochorismate + Succinate semialdehyde-thiamin diphosphate anion => Thiamine diphosphate + Pyruvate + 2-Succinyl-6-hydroxy-2,4-cyclohexadiene-1-carboxylate  (cytosol)
   Genes: ECW_m2456

53. O-succinylbenzoate-CoA synthase (SUCBZS), EC 4.2.1.113
   2-Succinyl-6-hydroxy-2,4-cyclohexadiene-1-carboxylate => H2O + O-Succinylbenzoate  (cytosol)
   Genes: ECW_m2453

54. O-succinylbenzoate-CoA ligase (SUCBZL), EC 6.2.1.26
   ATP + CoA + O-Succinylbenzoate => Diphosphate + AMP + O-Succinylbenzoyl-CoA  (cytosol)
   Genes: ECW_m2452

55. 1,4-dihydroxy-2-napthoyl-CoA synthase (DHNCOAS)
   H+ + O-Succinylbenzoyl-CoA => H2O + 1,4-dihydroxy-2-napthoyl-CoA  (cytosol)
   Genes: ECW_m2454

56. 1,4-dihydroxy-2-napthoyl-CoA thioesterase (DHNCOAT)
   H2O + 1,4-dihydroxy-2-napthoyl-CoA => H+ + CoA + 1,4-Dihydroxy-2-naphthoate  (cytosol)
   Genes: ECW_m0791

57. Naphthoate synthase (NPHS), EC 4.1.3.36
   O-Succinylbenzoyl-CoA => CoA + 1,4-Dihydroxy-2-naphthoate  (cytosol)
   Genes: ECW_m2454

58. ThDP adenylyl transferase (ThDPAT), EC 2.7.7
   ADP + Thiamine diphosphate + H+ => Phosphate + Adenosine thiamine triphosphate  (cytosol)

59. ISC Cysteine desulfuration (ICYSDS)
   L-Cysteine + IscS sulfur acceptor protein => L-Alanine + IscS with bound sulfur  (cytosol)
   Genes: ECW_m2756

60. 8-amino-7-oxononanoate synthase (AOXSr2), EC 2.3.1.47
   L-Alanine + Pimeloyl-[acyl-carrier protein] => Acyl carrier protein + CO2 + 8-Amino-7-oxononanoate  (cytosol)
   Genes: ECW_m0831

61. Adenosylmethionine-8-amino-7-oxononanoate transaminase (AMAOTr), EC 2.6.1.62
   S-Adenosyl-L-methionine + 8-Amino-7-oxononanoate <=> S-Adenosyl-4-methylthio-2-oxobutanoate + 7,8-Diaminononanoate  (cytosol)
   Genes: ECW_m0829

62. Dethiobiotin synthase (DBTS), EC 6.3.3.3
   ATP + CO2 + 7,8-Diaminononanoate => ADP + Phosphate + 3 H+ + Dethiobiotin  (cytosol)
   Genes: ECW_m0833

63. Biotin synthase (BTS5)
   [2Fe-2S] iron-sulfur cluster + S-Adenosyl-L-methionine + Dethiobiotin => L-Methionine + Biotin + H+ + [2Fe-1S] desulfurated iron-sulfur cluster + 5'-Deoxyadenosine  (cytosol)
   Genes: ECW_m0830

64. ISC [2Fe-2S] regeneration (I2FE2SR)
   [2Fe-1S] desulfurated iron-sulfur cluster + IscU scaffold protein + IscS with bound sulfur => 4 H+ + IscU with bound [2Fe-2S] cluster + IscS sulfur acceptor protein  (cytosol)
   Genes: ECW_m2756 and ECW_m2755

65. ISC [2Fe-2S] Synthesis II (I2FE2SS2)
   2 Fe2+ + FADH2 + IscU with bound [2Fe-2S] cluster + 2 IscS with bound sulfur => FAD + 6 H+ + 2 IscS sulfur acceptor protein + IscU with two bound [2Fe-2S] clusters  (cytosol)
   Genes: ECW_m4108 and ECW_m2756 and ECW_m2755

66. ISC [4Fe-4S] Reduction (I4FE4SR)
   2 H+ + FADH2 + IscU with two bound [2Fe-2S] clusters => FAD + IscU with bound [4Fe-4S] cluster  (cytosol)
   Genes: ECW_m2755

67. ISC [4Fe-4S] Transfer (I4FE4ST)
   4 H+ + IscU with bound [4Fe-4S] cluster => [4Fe-4S] iron-sulfur cluster + IscU scaffold protein  (cytosol)
   Genes: ECW_m2754 and ECW_m2755

68. Iron-sulfur cluster damage (peroxide, spontaneous) (FESD1s)
   2 [4Fe-4S] iron-sulfur cluster + 2 H+ + Hydrogen peroxide => 2 H2O + 2 Iron (Fe3+) + 2 [3Fe-4S] damaged iron-sulfur cluster  (cytosol)
   Genes: none (spontaneous)

69. Iron-sulfur cluster repair (FESR)
   Fe2+ + [3Fe-4S] damaged iron-sulfur cluster => [4Fe-4S] iron-sulfur cluster  (cytosol)
   Genes: ECW_m4573

70. Iron-sulfur cluster damage (nitrous oxide, spontaneous) (FESD2s)
   2 [4Fe-4S] iron-sulfur cluster + 2 H+ + 2 Nitric oxide => H2O + 2 Iron (Fe3+) + 2 [3Fe-4S] damaged iron-sulfur cluster + Nitrous oxide  (cytosol)
   Genes: none (spontaneous)

71. Fe(III) reduction (FE3Ri)
   2 Iron (Fe3+) + FADH2 => FAD + 2 Fe2+ + 2 H+  (cytosol)
   Genes: ECW_m4144

72. Ferrochelatase (FCLT), EC 4.99.1.1
   Fe2+ + Protoporphyrin => Protoheme + 2 H+  (cytosol)
   Genes: ECW_m0547

73. ISC [2Fe-2S] Synthesis (I2FE2SS)
   2 Fe2+ + FADH2 + IscU scaffold protein + 2 IscS with bound sulfur => FAD + 6 H+ + IscU with bound [2Fe-2S] cluster + 2 IscS sulfur acceptor protein  (cytosol)
   Genes: ECW_m4108 and ECW_m2756 and ECW_m2755

74. ISC [2Fe-2S] Transfer (I2FE2ST)
   4 H+ + IscU with bound [2Fe-2S] cluster => [2Fe-2S] iron-sulfur cluster + IscU scaffold protein  (cytosol)
   Genes: ECW_m2754 and ECW_m2755

75. SUF [2Fe-2S] Synthesis (S2FE2SS)
   H2O + 2 Fe2+ + ATP + FADH2 + 2 SufSE with bound sulfur + SufBCD scaffold complex => ADP + Phosphate + FAD + 7 H+ + SufBCD with bound [2Fe-2S] cluster + 2 SufSE sulfur acceptor complex  (cytosol)
   Genes: ECW_m4108 and ECW_m1850 and ECW_m1849 and ECW_m1848 and ECW_m1846 and ECW_m1847

76. SUF [2Fe-2S] Synthesis II (S2FE2SS2)
   H2O + 2 Fe2+ + ATP + FADH2 + SufBCD with bound [2Fe-2S] cluster + 2 SufSE with bound sulfur => ADP + Phosphate + FAD + 7 H+ + 2 SufSE sulfur acceptor complex + SufBCD with two bound [2Fe-2S] clusters  (cytosol)
   Genes: ECW_m4108 and ECW_m1850 and ECW_m1849 and ECW_m1848 and ECW_m1846 and ECW_m1847

77. SUF [4Fe-4S] Reduction (S4FE4SR)
   2 H+ + FADH2 + SufBCD with two bound [2Fe-2S] clusters => FAD + SufBCD with bound [4Fe-4S] cluster  (cytosol)
   Genes: ECW_m1850 and ECW_m1849 and ECW_m1848

78. SUF [4Fe-4S] Transfer (S4FE4ST)
   4 H+ + SufBCD with bound [4Fe-4S] cluster => [4Fe-4S] iron-sulfur cluster + SufBCD scaffold complex  (cytosol)
   Genes: ECW_m1851 and ECW_m1850 and ECW_m1849 and ECW_m1848

79. Lipoate synthase (LIPOS)
   [4Fe-4S] iron-sulfur cluster + NAD+ + H+ + 2 S-Adenosyl-L-methionine + Octanoate (protein bound) => 2 L-Methionine + [2Fe-2S] iron-sulfur cluster + NADH + 2 Fe2+ + Lipoate (protein bound) + 2 5'-Deoxyadenosine  (cytosol)
   Genes: ECW_m0682

80. 5'-deoxyadenosine nuclosidase (5DOAN)
   H2O + 5'-Deoxyadenosine => 5'-deoxyribose + Adenine  (cytosol)
   Genes: ECW_m0156

81. Sirohydrochlorin ferrochelatase (SHCHF), EC 4.99.1.4
   Fe2+ + Sirohydrochlorin => Siroheme + 3 H+  (cytosol)
   Genes: ECW_m3624

82. SUF [2Fe-2S] regeneration (S2FE2SR)
   H2O + ATP + [2Fe-1S] desulfurated iron-sulfur cluster + SufSE with bound sulfur + SufBCD scaffold complex => ADP + Phosphate + 5 H+ + SufBCD with bound [2Fe-2S] cluster + SufSE sulfur acceptor complex  (cytosol)
   Genes: ECW_m1850 and ECW_m1849 and ECW_m1848 and ECW_m1846 and ECW_m1847

83. SUF [2Fe-2S] Transfer (S2FE2ST)
   4 H+ + SufBCD with bound [2Fe-2S] cluster => [2Fe-2S] iron-sulfur cluster + SufBCD scaffold complex  (cytosol)
   Genes: ECW_m1851 and ECW_m1850 and ECW_m1849 and ECW_m1848

84. SUF Cysteine desulfuration (SCYSDS)
   L-Cysteine + SufSE sulfur acceptor complex => L-Alanine + SufSE with bound sulfur  (cytosol)
   Genes: ECW_m1846 and ECW_m1847

85. 8-amino-7-oxononanoate synthase (AOXSr), EC 2.3.1.47
   H+ + L-Alanine + Pimeloyl-CoA <=> CoA + CO2 + 8-Amino-7-oxononanoate  (cytosol)
   Genes: ECW_m0831

86. Biotin synthase (BTS4), EC 2.8.1.6
   S-Adenosyl-L-methionine + Dethiobiotin + Sulfur => L-Methionine + Biotin + H+ + 5'-Deoxyadenosine  (cytosol)
   Genes: ECW_m0830

87. MoaD sulfuration (nadh, assumed) (MOADSUx)
   NADH + IscS with bound sulfur + MoaD Protein with bound AMP => NAD+ + AMP + IscS sulfur acceptor protein + MoaD Protein with thiocarboxylate  (cytosol)
   Genes: ECW_m2756 and ECW_m0840

88. Molybdopterin synthase (MPTS)
   Copper + Cyclic pyranopterin monophosphate + 2 MoaD Protein with thiocarboxylate => 5 H+ + Molybdopterin + 2 MoaD Protein with carboxylate  (cytosol)
   Genes: ECW_m0840 and ECW_m0841

89. Molybdopterin synthase sulfurylase (MPTSS)
   H+ + ATP + MoaD Protein with carboxylate => Diphosphate + MoaD Protein with bound AMP  (cytosol)
   Genes: ECW_m0884

90. Molybdopterin adenylyltransferase (MPTAT), EC 2.7.7.75
   H+ + ATP + Molybdopterin => Diphosphate + Adenylated molybdopterin  (cytosol)
   Genes: ECW_m0010

91. Bis-molybdenum cofactor synthase (BMOCOS)
   Adenylated molybdopterin + Molybdenum cofactor => Copper + AMP + Bis-molybdenum cofactor  (cytosol)
   Genes: ECW_m0885

92. Bis-molybdopterin guanine dinucleotide synthase (single GDP) (BMOGDS1)
   H+ + GTP + Bis-molybdenum cofactor => Diphosphate + Bis-molybdopterin mono-guanine dinucleotide  (cytosol)
   Genes: ECW_m4157 or (ECW_m4157 and ECW_m4156)

93. Bis-molybdopterin guanine dinucleotide synthase (BMOGDS2)
   H+ + GTP + Bis-molybdopterin mono-guanine dinucleotide => Bis-molybdopterin guanine dinucleotide + Diphosphate  (cytosol)
   Genes: ECW_m4157 or (ECW_m4157 and ECW_m4156)

94. Tungsten bispterin cofactor synthase (BWCOS)
   Adenylated molybdopterin + Tungsten binding cofactor => Copper + AMP + Tungsten bispterin cofactor  (cytosol)
   Genes: ECW_m0885

95. Tungsten bispterin guanine dinucleotide synthase (single GDP) (BWCOGDS1)
   H+ + GTP + Tungsten bispterin cofactor => Diphosphate + Tungsten bispterin cofactor mono-guanine dinucleotide  (cytosol)
   Genes: ECW_m4157 or (ECW_m4157 and ECW_m4156)

96. Tungsten bispterin guanine dinucleotide synthase (BWCOGDS2)
   H+ + GTP + Tungsten bispterin cofactor mono-guanine dinucleotide => Diphosphate + Tungsten bispterin cofactor guanine dinucleotide  (cytosol)
   Genes: ECW_m4157 or (ECW_m4157 and ECW_m4156)

97. Molybdenum cofactor synthase (MOCOS)
   Molybdate + 2 H+ + Adenylated molybdopterin => H2O + Copper + AMP + Molybdenum cofactor  (cytosol)
   Genes: ECW_m0885

98. Molybdopterin cytidine dinucleotide synthase (MOCDS)
   CTP + H+ + Molybdenum cofactor => Molybdopterin cytosine dinucleotide + Diphosphate  (cytosol)
   Genes: ECW_m3130

99. Molybdopterin guanine dinucleotide synthase (MOGDS)
   H+ + GTP + Molybdenum cofactor => Molybdopterin guanine dinucleotide + Diphosphate  (cytosol)
   Genes: ECW_m4157 or (ECW_m4157 and ECW_m4156)

100. Tungsten pterin cofactor synthase (WCOS)
   2 H+ + Adenylated molybdopterin + Tungstate => H2O + Copper + AMP + Tungsten binding cofactor  (cytosol)
   Genes: ECW_m0885

101. Thiazole phosphate synthesis (THZPSN)
   L-Tyrosine + L-Cysteine + ATP + 1-deoxy-D-xylulose 5-phosphate => H2O + H+ + Diphosphate + L-Alanine + AMP + CO2 + 4-Methyl-5-(2-phosphoethyl)-thiazole + 4-Hydroxy-benzyl alcohol  (cytosol)
   Genes: ECW_m2756 and ECW_m4350 and ECW_m4347 and ECW_m4348 and ECW_m0492 and ECW_m4349

102. Gamma-glutamylcysteine synthetase (GLUCYS), EC 6.3.2.2
   L-Cysteine + L-Glutamate + ATP => ADP + Phosphate + H+ + Gamma-L-Glutamyl-L-cysteine  (cytosol)
   Genes: ECW_m2887

103. Glutathione synthetase (GTHS), EC 6.3.2.3
   Glycine + ATP + Gamma-L-Glutamyl-L-cysteine => ADP + Reduced glutathione + Phosphate + H+  (cytosol)
   Genes: ECW_m3205

104. Formaldehyde glutathione ligase (spontaneous) (FALGTHLs), EC 4.4.1.22
   Reduced glutathione + Formaldehyde <=> Hydroxymethylglutathione  (cytosol)
   Genes: none (spontaneous)

105. Formaldehyde dehydrogenase (FALDH2), EC 1.1.1, 1.1.1.284
   NAD+ + Hydroxymethylglutathione <=> NADH + H+ + S-Formylglutathione  (cytosol)
   Genes: ECW_m0434

106. S-Formylglutathione hydralase (SFGTHi), EC 3.1.2.12
   H2O + S-Formylglutathione => Reduced glutathione + H+ + Formate  (cytosol)
   Genes: ECW_m2355 or ECW_m0433

107. Glutathione oxidoreductase (GTHOr), EC 1.8.1.7
   H+ + NADPH + Oxidized glutathione <=> NADP+ + 2 Reduced glutathione  (cytosol)
   Genes: ECW_m3759

108. Glutamyl-tRNA synthetase (GLUTRS), EC 6.1.1, 6.1.1.17, 6.1.1.24
   L-Glutamate + ATP + TRNA (Glu) => Diphosphate + AMP + L-Glutamyl-tRNA(Glu)  (cytosol)
   Genes: ECW_m2631